One subsystem of 892 (emmaatlls/git_repository_emma), a genome-scale metabolic model of an organism or community that the file does not name: 11 reactions and 7 genes.
The model file names no subsystems; reactions are grouped by the subsystem or pathway that their identifiers have in BiGG, VMH, KEGG or MetaCyc, so a group may be only a fragment of its pathway.

reaction | equation | compartment | EC | gene rule | PMID
TNT nitroreductase 4 Hydroxylamino 2 6 dinitrotoluene | H+ + 2 NADPH + 2 4 6 Trinitrotoluene -> 4 Hydroxylamino 2 6 dinitrotoluene + H2O + 2 NADP+ | cytosol | - | OIDAAP_00064 or OIDAAP_01024 or OIDAAP_01899 or OIDAAP_03396 or OIDAAP_04602 | -
2 4 6 dinitrotoluene meisenheimer dihydrideTNT derived hydroxylamines condensation | 4 Hydroxylamino 2 6 dinitrotoluene + 2 4 6 trinitrotoluene Meisenheimer dihydride complex -> N N bis 3 5 dinitrotolyl amine + H2O + Nitrite | cytosol | - | none (spontaneous) | -
N N bis 3 5 dinitrotolyl  amine extrusion pump | N N bis 3 5 dinitrotolyl amine [cytosol] + H+ [periplasm] -> N N bis 3 5 dinitrotolyl amine [extracellular space] + H+ [cytosol] | several | - | OIDAAP_02682 and OIDAAP_02683 | -
TNT nitroreductase 4 Hydroxylamino 2 6 dinitrotoluene | H+ + 2 NADH + 2 4 6 Trinitrotoluene -> 4 Hydroxylamino 2 6 dinitrotoluene + H2O + 2 NAD+ | cytosol | - | OIDAAP_04602 | -
TNT nitroreductase 2 Hydroxylamino 4 6 dinitrotoluene | H+ + 2 NADPH + 2 4 6 Trinitrotoluene -> 2 Hydroxylamino 4 6 dinitrotoluene + H2O + 2 NADP+ | cytosol | - | OIDAAP_00064 or OIDAAP_01024 or OIDAAP_01899 or OIDAAP_04602 | -
2 4 6 dinitrotoluene meisenheimer dihydrideTNT derived hydroxylamines condensation | 2 Hydroxylamino 4 6 dinitrotoluene + 2 4 6 trinitrotoluene Meisenheimer dihydride complex -> N 2 methyl 3 5 dinitrophenyl 4 methyl 3 5 dinitroaniline + H2O + Nitrite | cytosol | - | none (spontaneous) | -
N  2 methyl 3 5 dinitrophenyl  4 methyl 3 5 dinitroaniline extrusion pump | N 2 methyl 3 5 dinitrophenyl 4 methyl 3 5 dinitroaniline [cytosol] + H+ [periplasm] -> N 2 methyl 3 5 dinitrophenyl 4 methyl 3 5 dinitroaniline [extracellular space] + H+ [cytosol] | several | - | OIDAAP_02682 and OIDAAP_02683 | -
TNT nitroreductase 2 Hydroxylamino 4 6 dinitrotoluene | H+ + 2 NADH + 2 4 6 Trinitrotoluene -> 2 Hydroxylamino 4 6 dinitrotoluene + H2O + 2 NAD+ | cytosol | - | OIDAAP_04602 | -
TNT nitroreductase Meisenheimer monohydride complex forming | H+ + NADPH + 2 2 4 6 Trinitrotoluene -> NADP+ + 2 2 4 6 Trinitrotoluene Meisenheimer monohydride complex | cytosol | - | OIDAAP_01024 | -
TNT nitroreductase Meisenheimer dihydride complex forming | H+ + NADPH + 2 2 4 6 Trinitrotoluene Meisenheimer monohydride complex -> NADP+ + 2 2 4 6 trinitrotoluene Meisenheimer dihydride complex | cytosol | - | OIDAAP_01024 | -
2 4 6 trinitrotoluene extrusion pump | H+ [periplasm] + 2 4 6 Trinitrotoluene [cytosol] -> H+ [cytosol] + 2 4 6 Trinitrotoluene [extracellular space] | several | - | OIDAAP_02682 and OIDAAP_02683 | -

Genes: OIDAAP_02682, OIDAAP_02683, OIDAAP_00064, OIDAAP_01024, OIDAAP_01899, OIDAAP_03396, OIDAAP_04602

Subsystem: Xenobiotic tolerance